One subsystem of AGORA2 Escherichia coli 9 1649, a genome-scale metabolic model of Escherichia coli 9 1649, version 2.01: 12 reactions and 20 genes.

- D-Glutamate ⇌ 5-Oxo-D-proline + H2O in the cytosol. D-Glutamate hydro-lyase (cyclizing), encoded by EC91649_RS20335.
- D-Glutamate ⇌ L-glutamate in the cytosol. glutamate racemase (EC 5.1.1.3), encoded by 869685.3.266.peg.
- 4-Aminobutanoate + 2-Oxoglutarate ⇌ L-glutamate + Succinic semialdehyde in the cytosol. 4-aminobutyrate transaminase (EC 2.6.1.19), encoded by EC91649_RS20455.
- 2-Oxoglutarate + L-alanine ⇌ L-glutamate + Pyruvate in the cytosol. L-Alanine Transaminase (EC 2.6.1.2), encoded by 869685.3.3424.peg.
- ATP + L-glutamate + H+ ⇌ ADP + L-Glutamyl 1-phosphate in the cytosol. ATP:L-glutamate 1-phosphotransferase, encoded by WP_000111269.1 or EC91649_RS21840.
- ATP + L-glutamate + Ammonium → ADP + L-glutamine + H+ + phosphate in the cytosol. Glutamine Synthetase (EC 6.3.1.2), encoded by 869685.3.159_18.peg.
- L-glutamine + H2O → L-glutamate + Ammonium in the cytosol. glutaminase (EC 1.4.1.13, 1.4.7.1, 3.5.1.2, 3.5.1.38, 4.3.3.6, 6.3.4.2, 6.3.5.2, 6.3.5.4, 6.3.5.5), encoded by 869685.3.1387.peg or 869685.3.2561.peg.
- L-glutamate + H+ → 4-Aminobutanoate + CO2 in the cytosol. Glutamate Decarboxylase (EC 4.1.1.15), encoded by (EC91649_RS02065 or EC91649_RS14440) or (WP_001295380.1 or WP_000978629.1).
- 2 L-glutamate + NADP+ ⇌ 2-Oxoglutarate + L-glutamine + H+ + NADPH in the cytosol. L-Glutamate:NADP+ oxidoreductase (transaminating) (EC 1.4.1.13), encoded by EC91649_RS24415 and (EC91649_RS24420 or EC91649_RS20395).
- 2-Oxoglutarate + L-glutamine + H+ + NADH → 2 L-glutamate + NAD+ in the cytosol. glutamate synthase (NADH2) (EC 1.4.1.13), encoded by 869685.3.4356_1.peg or 869685.3.4357_1.peg or 869685.3.4358_2.peg.
- 1-Pyrroline-5-carboxylate + 2 H2O + NAD+ → L-glutamate + H+ + NADH in the cytosol. 1-pyrroline-5-carboxylate dehydrogenase (EC 1.5.1.12), encoded by EC91649_RS06170.
- L-Glutamate 5-semialdehyde + H2O + NAD+ → L-glutamate + 2 H+ + NADH in the cytosol. 1-pyrroline-5-carboxylate dehydrogenase (EC 1.5.1.12), encoded by EC91649_RS06170.

Genes: EC91649_RS20455, 869685.3.3424.peg, WP_000111269.1, EC91649_RS21840, 869685.3.159_18.peg, EC91649_RS02065, EC91649_RS14440, WP_001295380.1, WP_000978629.1, EC91649_RS20335, 869685.3.1387.peg, 869685.3.2561.peg, EC91649_RS24415, EC91649_RS24420, EC91649_RS20395, 869685.3.266.peg, 869685.3.4356_1.peg, 869685.3.4357_1.peg, 869685.3.4358_2.peg, EC91649_RS06170

Subsystem: Glutamate metabolism